A KEGG organism pathway
Organism: Methylomonas rapida (Prokaryotes > Bacteria > other Gammaproteobacteria > Methylomonas)
Derived from the reference map by orthology, which does not show that the pathway is active here.
Only part of this genome's gene assignments is listed here. (part 4 of 5)

## Reaction sequence 62 (genes listed for only part of it)
4) Molybdopterin <=> Adenylated molybdopterin. ATP + Molybdopterin <=> Diphosphate + Adenylated molybdopterin (R09726, EC 2.7.7.75). Catalysed by molybdopterin adenylyltransferase: moaB (NM686_020410).
5) Adenylated molybdopterin <=> Molybdoenzyme molybdenum cofactor. Reaction R09735.

## Reaction sequence 63 (genes listed for only part of it)
1) AMP <=> IMP. Reaction R00181.
2) IMP <=> Inosine. IMP + H2O <=> Inosine + Orthophosphate (R01126, EC 3.1.3.5, 3.1.3.-). Catalysed by 5'-nucleotidase: NM686_016215; 5'/3'-nucleotidase: surE (NM686_019630); GMP/IMP 5'-nucleotidase: yrfG (NM686_002100).
3) From the substrate of step 1: AMP <=> Adenosine. AMP + H2O <=> Adenosine + Orthophosphate (R00183, EC 3.1.3.5). Catalysed by 5'-nucleotidase: NM686_016215; 5'/3'-nucleotidase: surE.
4) Adenosine <=> Inosine. Adenosine + H2O <=> Inosine + Ammonia (R01560, EC 3.5.4.4). Catalysed by purine-nucleoside/S-methyl-5'-thioadenosine phosphorylase / adenosine deaminase: pgeF.
5) Inosine <=> Hypoxanthine. Inosine + Orthophosphate <=> Hypoxanthine + alpha-D-Ribose 1-phosphate (R01863, EC 2.4.2.1). Catalysed by purine-nucleoside/S-methyl-5'-thioadenosine phosphorylase / adenosine deaminase: pgeF.
6) Hypoxanthine <=> Xanthine. Reaction R01768 or R01769.
7) Xanthine <=> Urate. Reaction R02103 or R02107.

## Reaction sequence 64
1) Dimethylallyl diphosphate + Isopentenyl diphosphate <=> Geranyl diphosphate. Dimethylallyl diphosphate + Isopentenyl diphosphate <=> Diphosphate + Geranyl diphosphate (R01658, EC 2.5.1.1). Catalysed by geranylgeranyl diphosphate synthase, type II: ispA (NM686_004070).
2) Geranyl diphosphate + Isopentenyl diphosphate <=> trans,trans-Farnesyl diphosphate. Geranyl diphosphate + Isopentenyl diphosphate <=> Diphosphate + trans,trans-Farnesyl diphosphate (R02003, EC 2.5.1.10). Catalysed by geranylgeranyl diphosphate synthase, type II: ispA.
3) trans,trans-Farnesyl diphosphate + Isopentenyl diphosphate <=> Geranylgeranyl diphosphate. trans,trans-Farnesyl diphosphate + Isopentenyl diphosphate <=> Diphosphate + Geranylgeranyl diphosphate (R02061, EC 2.5.1.29). Catalysed by geranylgeranyl diphosphate synthase, type II: ispA.

## Reaction sequence 65 (genes listed for only part of it)
1) UMP <=> UDP. ATP + UMP <=> ADP + UDP (R00158, EC 2.7.4.22). Catalysed by uridylate kinase: pyrH (NM686_008940).
2) UDP <=> UTP. ATP + UDP <=> ADP + UTP (R00156, EC 2.7.4.6). Catalysed by nucleoside-diphosphate kinase: ndk.
3) UTP <=> CTP. Reaction R00571 or R00573.
4) CTP <=> CDP. ATP + CDP <=> ADP + CTP (R00570, EC 2.7.4.6). Catalysed by nucleoside-diphosphate kinase: ndk.

## Reaction sequence 66 (genes listed for only part of it)
1) 5-(2-Hydroxyethyl)-4-methylthiazole <=> 4-Methyl-5-(2-phosphooxyethyl)thiazole. Reaction R04448.
2) New starting compound: 4-Amino-5-hydroxymethyl-2-methylpyrimidine <=> 4-Amino-2-methyl-5-(phosphooxymethyl)pyrimidine. ATP + 4-Amino-5-hydroxymethyl-2-methylpyrimidine <=> ADP + 4-Amino-2-methyl-5-(phosphooxymethyl)pyrimidine (R03471, EC 2.7.1.49). Catalysed by hydroxymethylpyrimidine/phosphomethylpyrimidine kinase: thiD.
3) 4-Amino-2-methyl-5-(phosphooxymethyl)pyrimidine <=> 4-Amino-5-hydroxymethyl-2-methylpyrimidine diphosphate. Reaction R04509 (thiD), as in step 7 of reaction sequence 56.
4) 4-Amino-5-hydroxymethyl-2-methylpyrimidine diphosphate + 4-Methyl-5-(2-phosphooxyethyl)thiazole <=> Thiamin monophosphate. 4-Amino-5-hydroxymethyl-2-methylpyrimidine diphosphate + 4-Methyl-5-(2-phosphooxyethyl)thiazole <=> Diphosphate + Thiamin monophosphate (R03223, EC 2.5.1.3). Catalysed by thiamine-phosphate pyrophosphorylase: thiE.

## Reaction sequence 67 (genes listed for only part of it)
1) 3-Phospho-D-glycerate <=> 3-Phosphonooxypyruvate. 3-Phospho-D-glycerate + NAD+ <=> 3-Phosphonooxypyruvate + NADH + H+ (R01513, EC 1.1.1.95). Catalysed by D-3-phosphoglycerate dehydrogenase / 2-oxoglutarate reductase: serA (NM686_007420).
2) 3-Phosphonooxypyruvate <=> O-Phospho-L-serine. O-Phospho-L-serine + 2-Oxoglutarate <=> 3-Phosphonooxypyruvate + L-Glutamate (R04173, EC 2.6.1.52). Catalysed by phosphoserine aminotransferase: serC.
3) O-Phospho-L-serine <=> L-Serine. Reaction R00582.

## Reaction sequence 68
1) Starch <=> D-Glucose 1-phosphate. Starch + Orthophosphate <=> Amylose + D-Glucose 1-phosphate (R02111, EC 2.4.1.1). Catalysed by glycogen phosphorylase: NM686_018070; 4-alpha-glucanotransferase: malQ (NM686_007650).
2) D-Glucose 1-phosphate <=> D-Glucose 6-phosphate (R08639, EC 5.4.2.2). Catalysed by phosphoglucomutase: NM686_001390.

## Reaction sequence 69 (genes listed for only part of it)
1) GMP <=> Guanosine. GMP + H2O <=> Guanosine + Orthophosphate (R01227, EC 3.1.3.5, 3.1.3.-). Catalysed by 5'-nucleotidase: NM686_016215; 5'/3'-nucleotidase: surE; GMP/IMP 5'-nucleotidase: yrfG.
2) Guanosine <=> Guanine. Guanosine + Orthophosphate <=> Guanine + alpha-D-Ribose 1-phosphate (R02147, EC 2.4.2.1). Catalysed by purine-nucleoside/S-methyl-5'-thioadenosine phosphorylase / adenosine deaminase: pgeF.
3) Guanine <=> Xanthine. Reaction R01676.
4) Xanthine <=> Urate. Reaction R02103 or R02107.

## Reaction sequence 70 (genes listed for only part of it)
1) Sedoheptulose 7-phosphate <=> D-glycero-alpha-D-manno-Heptose 7-phosphate (R09769, EC 5.3.1.28). Catalysed by D-sedoheptulose 7-phosphate isomerase: NM686_000600.
2) D-glycero-alpha-D-manno-Heptose 7-phosphate <=> D-glycero-alpha-D-manno-Heptose 1,7-bisphosphate. Reaction R09770.
3) D-glycero-alpha-D-manno-Heptose 1,7-bisphosphate <=> D-glycero-alpha-D-manno-Heptose 1-phosphate. D-glycero-alpha-D-manno-Heptose 1,7-bisphosphate + H2O <=> D-glycero-alpha-D-manno-Heptose 1-phosphate + Orthophosphate (R09771, EC 3.1.3.83). Catalysed by D-glycero-D-manno-heptose 1,7-bisphosphate phosphatase: gmhB.
4) D-glycero-alpha-D-manno-Heptose 1-phosphate <=> GDP-D-glycero-alpha-D-manno-heptose. Reaction R09772.

## Reaction sequence 71 (genes listed for only part of it)
1) UDP-N-acetyl-alpha-D-glucosamine <=> UDP-N-acetyl-2-amino-2-deoxy-D-glucuronate. UDP-N-acetyl-alpha-D-glucosamine + 2 NAD+ + H2O <=> UDP-N-acetyl-2-amino-2-deoxy-D-glucuronate + 2 NADH + 2 H+ (R00421, EC 1.1.1.136). Catalysed by UDP-N-acetyl-D-glucosamine/UDP-N-acetyl-D-galactosamine dehydrogenase: tviB (NM686_011555).
2) UDP-N-acetyl-2-amino-2-deoxy-D-glucuronate <=> UDP-N-acetyl-D-galactosaminuronic acid. Reaction R08706.
3) From the substrate of step 1: UDP-N-acetyl-alpha-D-glucosamine <=> UDP-N-acetyl-D-galactosamine. Reaction R00418.
4) UDP-N-acetyl-D-galactosamine <=> UDP-N-acetyl-D-galactosaminuronic acid. UDP-N-acetyl-D-galactosamine + 2 NAD+ + H2O <=> UDP-N-acetyl-D-galactosaminuronic acid + 2 NADH + 2 H+ (R06894, EC 1.1.1.-). Catalysed by UDP-N-acetyl-D-glucosamine/UDP-N-acetyl-D-galactosamine dehydrogenase: tviB.

## Further reactions
* Acetyl-CoA <=> Malonyl-CoA. ATP + Acetyl-CoA + HCO3- <=> ADP + Orthophosphate + Malonyl-CoA (R00742, EC 6.4.1.2). Catalysed by acetyl-CoA carboxylase, biotin carboxylase subunit: accC (NM686_016975); acetyl-CoA carboxylase carboxyl transferase subunit alpha: accA (NM686_003665); acetyl-CoA carboxylase biotin carboxyl carrier protein: accB (NM686_016980).
* Propanoyl-CoA <=> L-erythro-3-Methylmalyl-CoA. Propanoyl-CoA + Glyoxylate <=> L-erythro-3-Methylmalyl-CoA (R00934, EC 4.1.3.24). Catalysed by malyl-CoA/(S)-citramalyl-CoA lyase: NM686_005355.
* (3S)-Citramalyl-CoA <=> Acetyl-CoA + Pyruvate (R00237, EC 4.1.3.25). Catalysed by malyl-CoA/(S)-citramalyl-CoA lyase: NM686_005355.
* Malonyl-CoA + Acyl-carrier protein <=> Malonyl-[acyl-carrier protein]. Malonyl-CoA + Acyl-carrier protein <=> CoA + Malonyl-[acyl-carrier protein] (R01626, EC 2.3.1.39). Catalysed by [acyl-carrier-protein] S-malonyltransferase: fabD (NM686_015940).
* 2-Oxoglutarate <=> L-Glutamate. L-Glutamate + NADP+ + H2O <=> 2-Oxoglutarate + Ammonia + NADPH + H+ (R00248, EC 1.4.1.3, 1.4.1.4). Catalysed by glutamate dehydrogenase (NAD(P)+): NM686_008315; glutamate dehydrogenase (NADP+): gdhA (NM686_014030).
* Cobalt-sirohydrochlorin <=> Cobalt-factor III. Cobalt-sirohydrochlorin + S-Adenosyl-L-methionine <=> Cobalt-factor III + S-Adenosyl-L-homocysteine (R05808, EC 2.1.1.151). Catalysed by precorrin-2/cobalt-factor-2 C20-methyltransferase: cobI.
* Cobalt-factor III <=> Cobalt-precorrin 4. S-Adenosyl-L-methionine + Cobalt-factor III + Reduced acceptor <=> S-Adenosyl-L-homocysteine + Cobalt-precorrin 4 + Acceptor (R11580, EC 2.1.1.272). Catalysed by precorrin-3B C17-methyltransferase / cobalt-factor III methyltransferase: cobJ.
* Cobalt-precorrin 4 <=> Cobalt-precorrin 5A. Cobalt-precorrin 4 + S-Adenosyl-L-methionine <=> Cobalt-precorrin 5A + S-Adenosyl-L-homocysteine (R05810, EC 2.1.1.271). Catalysed by precorrin-4/cobalt-precorrin-4 C11-methyltransferase: cobM.
* Cobalt-dihydro-precorrin 6 <=> Cobalt-precorrin 7. Cobalt-dihydro-precorrin 6 + S-Adenosyl-L-methionine <=> Cobalt-precorrin 7 + S-Adenosyl-L-homocysteine + CO2 (R07774, EC 2.1.1.196). Catalysed by precorrin-6B C5,15-methyltransferase / cobalt-precorrin-6B C5,C15-methyltransferase: cbiE.
* Cobalt-precorrin 7 <=> Cobalt-precorrin 8. Cobalt-precorrin 7 + S-Adenosyl-L-methionine <=> Cobalt-precorrin 8 + S-Adenosyl-L-homocysteine (R07775, EC 2.1.1.289). Catalysed by precorrin-6B C5,15-methyltransferase / cobalt-precorrin-6B C5,C15-methyltransferase: cbiE.
* Cobalt-precorrin 8 <=> Cobyrinate (R05814, EC 5.4.99.60). Catalysed by precorrin-8X/cobalt-precorrin-8 methylmutase: NM686_010800.
* Cobyrinate <=> Cob(II)yrinate a,c diamide. Cobyrinate + 2 L-Glutamine + 2 ATP + 2 H2O <=> Cob(II)yrinate a,c diamide + 2 L-Glutamate + 2 ADP + 2 Orthophosphate (R05815, EC 6.3.5.11). Catalysed by cobyrinic acid a,c-diamide synthase: NM686_017120.
* Glyoxylate + L-Glutamate <=> 2-Oxoglutarate + Glycine. Glycine + 2-Oxoglutarate <=> Glyoxylate + L-Glutamate (R00372, EC 2.6.1.44). Catalysed by alanine-glyoxylate transaminase / serine-glyoxylate transaminase / serine-pyruvate transaminase: NM686_005350.
* Glyoxylate <=> Glycine. L-Alanine + Glyoxylate <=> Pyruvate + Glycine (R00369, EC 2.6.1.44). Catalysed by alanine-glyoxylate transaminase / serine-glyoxylate transaminase / serine-pyruvate transaminase: NM686_005350.
* GTP <=> 2,5-Diamino-6-(5-phospho-D-ribosylamino)pyrimidin-4(3H)-one. GTP + 4 H2O <=> Formate + 2,5-Diamino-6-(5-phospho-D-ribosylamino)pyrimidin-4(3H)-one + 2 Orthophosphate (R00425, EC 3.5.4.25). Catalysed by GTP cyclohydrolase II: ribA (NM686_021650); 3,4-dihydroxy 2-butanone 4-phosphate synthase / GTP cyclohydrolase II: ribBA (NM686_008075).
* 2,5-Diamino-6-(5-phospho-D-ribosylamino)pyrimidin-4(3H)-one <=> 5-Amino-6-(5'-phosphoribosylamino)uracil. 2,5-Diamino-6-(5-phospho-D-ribosylamino)pyrimidin-4(3H)-one + H2O <=> 5-Amino-6-(5'-phosphoribosylamino)uracil + Ammonia (R03459, EC 3.5.4.26). Catalysed by diaminohydroxyphosphoribosylaminopyrimidine deaminase / 5-amino-6-(5-phosphoribosylamino)uracil reductase: ribD (NM686_008060).
* 5-Amino-6-(5'-phosphoribosylamino)uracil <=> 5-Amino-6-(5'-phospho-D-ribitylamino)uracil. 5-Amino-6-(5'-phospho-D-ribitylamino)uracil + NADP+ <=> 5-Amino-6-(5'-phosphoribosylamino)uracil + NADPH + H+ (R03458, EC 1.1.1.193). Catalysed by diaminohydroxyphosphoribosylaminopyrimidine deaminase / 5-amino-6-(5-phosphoribosylamino)uracil reductase: ribD.
* D-Ribulose 5-phosphate <=> L-3,4-Dihydroxybutan-2-one 4-phosphate. D-Ribulose 5-phosphate <=> L-3,4-Dihydroxybutan-2-one 4-phosphate + Formate (R07281, EC 4.1.99.12). Catalysed by 3,4-dihydroxy 2-butanone 4-phosphate synthase: ribB (NM686_005925); 3,4-dihydroxy 2-butanone 4-phosphate synthase / GTP cyclohydrolase II: ribBA.
* 5-Amino-6-(1-D-ribitylamino)uracil + L-3,4-Dihydroxybutan-2-one 4-phosphate <=> 6,7-Dimethyl-8-(D-ribityl)lumazine. 5-Amino-6-(1-D-ribitylamino)uracil + L-3,4-Dihydroxybutan-2-one 4-phosphate <=> 6,7-Dimethyl-8-(D-ribityl)lumazine + 2 H2O + Orthophosphate (R04457, EC 2.5.1.78). Catalysed by 6,7-dimethyl-8-ribityllumazine synthase: ribE (NM686_008080).
* Riboflavin <=> FMN. ATP + Riboflavin <=> ADP + FMN (R00549, EC 2.7.1.26). Catalysed by riboflavin kinase / FMN adenylyltransferase: ribF (NM686_020710).
* FMN <=> FAD. ATP + FMN <=> Diphosphate + FAD (R00161, EC 2.7.7.2). Catalysed by riboflavin kinase / FMN adenylyltransferase: ribF.
* Demethylmenaquinol <=> Menaquinol. Demethylmenaquinol + S-Adenosyl-L-methionine <=> Menaquinol + S-Adenosyl-L-homocysteine (R09736, EC 2.1.1.163). Catalysed by demethylmenaquinone methyltransferase / 2-methoxy-6-polyprenyl-1,4-benzoquinol methylase: ubiE.
* Coproporphyrin III <=> Fe-coproporphyrin III. Fe-coproporphyrin III + 2 H+ <=> Coproporphyrin III + Fe2+ (R11329, EC 4.99.1.9). Catalysed by protoporphyrin/coproporphyrin ferrochelatase: hemH.
* (Z)-But-2-ene-1,2,3-tricarboxylate <=> (2S,3R)-3-Hydroxybutane-1,2,3-tricarboxylate. (2S,3R)-3-Hydroxybutane-1,2,3-tricarboxylate <=> (Z)-But-2-ene-1,2,3-tricarboxylate + H2O (R04425, EC 4.2.1.99). Catalysed by aconitate hydratase 2 / 2-methylisocitrate dehydratase: acnB.
* L-Leucine <=> 4-Methyl-2-oxopentanoate. L-Leucine + 2-Oxoglutarate <=> 4-Methyl-2-oxopentanoate + L-Glutamate (R01090, EC 2.6.1.42). Catalysed by branched-chain amino acid aminotransferase: ilvE, NM686_009090.
* Oxaloacetate <=> L-Aspartate. L-Aspartate + 2-Oxoglutarate <=> Oxaloacetate + L-Glutamate (R00355, EC 2.6.1.1). Catalysed by aspartate aminotransferase: NM686_010380.
* Formylmethanofuran <=> 5-Formyl-5,6,7,8-tetrahydromethanopterin. Formylmethanofuran + 5,6,7,8-Tetrahydromethanopterin <=> Methanofuran + 5-Formyl-5,6,7,8-tetrahydromethanopterin (R03390, EC 2.3.1.101). Catalysed by formylmethanofuran--tetrahydromethanopterin N-formyltransferase: fhcD (NM686_019565).
* 5-Formyl-5,6,7,8-tetrahydromethanopterin <=> 5,10-Methenyltetrahydromethanopterin. 5,10-Methenyltetrahydromethanopterin + H2O <=> 5-Formyl-5,6,7,8-tetrahydromethanopterin + H+ (R03464, EC 3.5.4.27). Catalysed by methenyltetrahydromethanopterin cyclohydrolase: mch (NM686_014190).
* Indoleglycerol phosphate <=> Indole. Indoleglycerol phosphate <=> Indole + D-Glyceraldehyde 3-phosphate (R02340, EC 4.2.1.20). Catalysed by tryptophan synthase alpha chain: trpA; tryptophan synthase beta chain: trpB.
* D-4'-Phosphopantothenate <=> (R)-4'-Phosphopantothenoyl-L-cysteine. CTP + D-4'-Phosphopantothenate + L-Cysteine <=> CMP + Diphosphate + (R)-4'-Phosphopantothenoyl-L-cysteine (R04231, EC 6.3.2.5). Catalysed by phosphopantothenoylcysteine decarboxylase / phosphopantothenate---cysteine ligase: coaBC (NM686_017245).
* (R)-4'-Phosphopantothenoyl-L-cysteine <=> Pantetheine 4'-phosphate. (R)-4'-Phosphopantothenoyl-L-cysteine <=> Pantetheine 4'-phosphate + CO2 (R03269, EC 4.1.1.36). Catalysed by phosphopantothenoylcysteine decarboxylase / phosphopantothenate---cysteine ligase: coaBC.
* Pantetheine 4'-phosphate <=> Dephospho-CoA. ATP + Pantetheine 4'-phosphate <=> Diphosphate + Dephospho-CoA (R03035, EC 2.7.7.3). Catalysed by pantetheine-phosphate adenylyltransferase: coaD (NM686_020365).
* Acetate <=> Acetyl-CoA. ATP + Acetate + CoA <=> AMP + Diphosphate + Acetyl-CoA (R00235, EC 6.2.1.1). Catalysed by acetyl-CoA synthetase: acs (NM686_010085).
* Thiamin monophosphate <=> Thiamine. Thiamin monophosphate + H2O <=> Thiamine + Orthophosphate (R02135, EC 3.1.3.100). Catalysed by ribosome biogenesis GTPase / thiamine phosphate phosphatase: rsgA (NM686_013705).
* UDP-N-acetyl-alpha-D-glucosamine <=> UDP-2-acetamido-2,6-dideoxy-beta-L-arabino-hexos-4-ulose. UDP-N-acetyl-alpha-D-glucosamine <=> UDP-2-acetamido-2,6-dideoxy-beta-L-arabino-hexos-4-ulose + H2O (R09697, EC 4.2.1.115). Catalysed by UDP-N-acetylglucosamine 4,6-dehydratase: pseB (NM686_002515).
* Starch <=> Maltodextrin. Starch + n H2O <=> (n+1) Maltodextrin (R11261, EC 3.2.1.68). Catalysed by isoamylase: glgX (NM686_016155), glgX (NM686_016695).
* L-Threonine <=> 2-Oxobutanoate. L-Threonine <=> 2-Oxobutanoate + Ammonia (R00996, EC 4.3.1.19). Catalysed by threonine dehydratase: ilvA (NM686_013790).
* Pseudaminic acid <=> CMP-pseudaminic acid. Pseudaminic acid + CTP <=> CMP-pseudaminic acid + Diphosphate (R09843, EC 2.7.7.81). Catalysed by pseudaminic acid cytidylyltransferase: pseF (NM686_002525).
* (2R)-3-Sulfolactate <=> 3-Sulfopyruvate. (2R)-3-Sulfolactate + NAD+ <=> 3-Sulfopyruvate + NADH + H+ (R07136, EC 1.1.1.37). Catalysed by malate dehydrogenase: NM686_010325.
* L-Tyrosine <=> 3-(4-Hydroxyphenyl)pyruvate. L-Tyrosine + 2-Oxoglutarate <=> 3-(4-Hydroxyphenyl)pyruvate + L-Glutamate (R00734, EC 2.6.1.1, 2.6.1.9). Catalysed by aspartate aminotransferase: NM686_010380; histidinol-phosphate aminotransferase: hisC.
* O-Phospho-L-homoserine <=> L-Threonine. O-Phospho-L-homoserine + H2O <=> L-Threonine + Orthophosphate (R01466, EC 4.2.3.1). Catalysed by threonine synthase: thrC (NM686_011125).
* Dephospho-CoA <=> CoA. ATP + Dephospho-CoA <=> ADP + CoA (R00130, EC 2.7.1.24). Catalysed by dephospho-CoA kinase: coaE (NM686_021235).
* L-Serine <=> Pyruvate. L-Serine <=> Pyruvate + Ammonia (R00220, EC 4.3.1.17, 4.3.1.19). Catalysed by L-serine dehydratase: NM686_000230; threonine dehydratase: ilvA.
* 8-Amino-7-(carboxyamino)nonanoate <=> Dethiobiotin. 8-Amino-7-(carboxyamino)nonanoate + ATP <=> Dethiobiotin + ADP + Orthophosphate (R12934, EC 6.3.3.3). Catalysed by dethiobiotin synthetase: bioD.
* S-Adenosyl-L-homocysteine <=> L-Homocysteine. S-Adenosyl-L-homocysteine + H2O <=> Adenosine + L-Homocysteine (R00192, EC 3.13.2.1). Catalysed by adenosylhomocysteinase: ahcY (NM686_012245), ahcY (NM686_019145).
* 1D-myo-Inositol 3-phosphate <=> myo-Inositol. 1D-myo-Inositol 3-phosphate + H2O <=> myo-Inositol + Orthophosphate (R01187, EC 3.1.3.25). Catalysed by myo-inositol-1(or 4)-monophosphatase: NM686_003310, NM686_016420.
* L-Arginine <=> Agmatine. L-Arginine <=> Agmatine + CO2 (R00566, EC 4.1.1.19). Catalysed by arginine decarboxylase: speA (NM686_000295).
* 6-Phospho-D-gluconate <=> 2-Dehydro-3-deoxy-6-phospho-D-gluconate. 6-Phospho-D-gluconate <=> 2-Dehydro-3-deoxy-6-phospho-D-gluconate + H2O (R02036, EC 4.2.1.12). Catalysed by phosphogluconate dehydratase: edd (NM686_016350).
* UDP-alpha-D-galactose <=> UDP-glucose. UDP-glucose <=> UDP-alpha-D-galactose (R00291, EC 5.1.3.2). Catalysed by UDP-glucose 4-epimerase: galE (NM686_011690).
* (S)-1-Pyrroline-5-carboxylate <=> L-Proline. L-Proline + NAD+ <=> (S)-1-Pyrroline-5-carboxylate + NADH + H+ (R01248, EC 1.5.1.2). Catalysed by pyrroline-5-carboxylate reductase: proC.
* N-Acetylmuramic acid 6-phosphate <=> N-Acetylmuramate. N-Acetylmuramic acid 6-phosphate + H2O <=> N-Acetylmuramate + Orthophosphate (R11785, EC 3.1.3.105). Catalysed by N-acetyl-D-muramate 6-phosphate phosphatase: NM686_013830.
* dTDP-4-oxo-6-deoxy-D-glucose <=> dTDP-4-amino-4,6-dideoxy-D-galactose. dTDP-4-amino-4,6-dideoxy-D-galactose + 2-Oxoglutarate <=> dTDP-4-oxo-6-deoxy-D-glucose + L-Glutamate (R04438, EC 2.6.1.59). Catalysed by dTDP-4-amino-4,6-dideoxygalactose transaminase: rffA (NM686_017140).
* Chorismate <=> Prephenate (R01715, EC 5.4.99.5). Catalysed by chorismate mutase / prephenate dehydratase: pheA (NM686_009920).
* Prephenate <=> Phenylpyruvate. Prephenate <=> Phenylpyruvate + H2O + CO2 (R01373, EC 4.2.1.51). Catalysed by chorismate mutase / prephenate dehydratase: pheA.
* Phenylpyruvate <=> L-Phenylalanine. L-Phenylalanine + 2-Oxoglutarate <=> Phenylpyruvate + L-Glutamate (R00694, EC 2.6.1.1, 2.6.1.9). Catalysed by aspartate aminotransferase: NM686_010380; histidinol-phosphate aminotransferase: hisC.
* Siroheme <=> 12,18-Didecarboxysiroheme. Siroheme <=> 12,18-Didecarboxysiroheme + 2 CO2 (R12000, EC 4.1.1.111). Catalysed by siroheme decarboxylase: NM686_018765, NM686_018770, NM686_018780.
* L-Arogenate <=> L-Phenylalanine. L-Arogenate <=> L-Phenylalanine + H2O + CO2 (R00691, EC 4.2.1.51). Catalysed by chorismate mutase / prephenate dehydratase: pheA.
* Nitrite <=> Ammonia. Ammonia + 3 NAD+ + 2 H2O <=> Nitrite + 3 NADH + 3 H+ (R00787, EC 1.7.1.15, 1.7.1.4). Catalysed by nitrite reductase (NADH) large subunit: nirB (NM686_007590); nitrite reductase (NADH) small subunit: nirD (NM686_007595); nitrite reductase [NAD(P)H] large subunit: NM686_007530.
* Nitrite <=> Ammonia. Ammonia + 3 NADP+ + 2 H2O <=> Nitrite + 3 NADPH + 3 H+ (R00789, EC 1.7.1.4). Catalysed by nitrite reductase [NAD(P)H] large subunit: NM686_007530.
* Methanol <=> Formaldehyde. Methanol + 2 Ferricytochrome cL <=> Formaldehyde + 2 Ferrocytochrome cL + 2 H+ (R01146, EC 1.1.2.7). Catalysed by methanol dehydrogenase (cytochrome c) subunit 1: NM686_017370; methanol dehydrogenase (cytochrome c) subunit 2: NM686_017355.
* GDP-4-dehydro-6-deoxy-D-mannose <=> GDP-L-fucose. GDP-L-fucose + NADP+ <=> GDP-4-dehydro-6-deoxy-D-mannose + NADPH + H+ (R05692, EC 1.1.1.271). Catalysed by GDP-L-fucose synthase: NM686_002215, NM686_008855.
* UDP-N-acetyl-alpha-D-glucosamine <=> UDP-N-acetyl-D-mannosamine (R00420, EC 5.1.3.14). Catalysed by UDP-N-acetylglucosamine 2-epimerase (non-hydrolysing): wecB (NM686_004430).
* D-Ribose 5-phosphate <=> 5-Phospho-alpha-D-ribose 1-diphosphate. ATP + D-Ribose 5-phosphate <=> AMP + 5-Phospho-alpha-D-ribose 1-diphosphate (R01049, EC 2.7.6.1). Catalysed by ribose-phosphate pyrophosphokinase: NM686_018520.
* Thiosulfate <=> Sulfate. Thiosulfate + 5 H2O + 8 Ferricytochrome c <=> 2 Sulfate + 8 Ferrocytochrome c + 10 H+ (R10151). Catalysed by sulfur-oxidizing protein SoxZ: soxZ (NM686_009765).
* 2-Oxoadipate <=> Glutaryl-CoA. 2-Oxoadipate + CoA + NAD+ <=> Glutaryl-CoA + CO2 + NADH + H+ (R01933, EC 1.2.1.-). Catalysed by dihydrolipoyl dehydrogenase: lpdA; 2-oxoglutarate dehydrogenase E2 component (dihydrolipoamide succinyltransferase): odhB.
* 4,4'-Diapophytoene <=> 4,4'-Diaponeurosporene. 4,4'-Diapophytoene + 3 FAD <=> 4,4'-Diaponeurosporene + 3 FADH2 (R07653, EC 1.3.8.2). Catalysed by 4,4'-diapophytoene desaturase: crtI (NM686_003125).
* 3-Oxostearoyl-[acp] <=> (3R)-3-Hydroxyoctadecanoyl-[acyl-carrier protein]. 3-Oxostearoyl-[acp] + NADPH + H+ <=> (3R)-3-Hydroxyoctadecanoyl-[acyl-carrier protein] + NADP+ (R07763, EC 1.1.1.100). Catalysed by 3-oxoacyl-[acyl-carrier protein] reductase: fabG.
* (3R)-3-Hydroxyoctadecanoyl-[acyl-carrier protein] <=> (2E)-Octadecenoyl-[acp]. (3R)-3-Hydroxyoctadecanoyl-[acyl-carrier protein] <=> (2E)-Octadecenoyl-[acp] + H2O (R07764, EC 2.3.1.-, 4.2.1.-). Catalysed by 3-hydroxyacyl-[acyl-carrier-protein] dehydratase: fabZ.
* Retinol <=> Retinal. Retinol + NAD+ <=> Retinal + NADH + H+ (R02124, EC 1.1.1.1). Catalysed by alcohol dehydrogenase, propanol-preferring: NM686_012235.
* Pantetheine 4'-phosphate <=> Dephospho-CoA. Dephospho-CoA + H2O <=> Pantetheine 4'-phosphate + AMP (R03036, EC 3.6.1.9). Catalysed by nucleoside triphosphate diphosphatase: mazG (NM686_015525).
* Crotonoyl-CoA <=> Butanoyl-CoA. Butanoyl-CoA + NAD+ <=> Crotonoyl-CoA + NADH + H+ (R01171, EC 1.3.1.44). Catalysed by enoyl-[acyl-carrier protein] reductase / trans-2-enoyl-CoA reductase (NAD+): NM686_018115.
* Propanoyl-CoA <=> Propanoyl phosphate. Propanoyl-CoA + Orthophosphate <=> Propanoyl phosphate + CoA (R00921, EC 2.3.1.8). Catalysed by phosphate acetyltransferase: pta.
* L-Glutamate <=> L-Glutamine. L-Glutamine + H2O <=> L-Glutamate + Ammonia (R00256, EC 6.3.5.5). Catalysed by carbamoyl-phosphate synthase large subunit: carB; carbamoyl-phosphate synthase small subunit: carA.
* L-Glutamate <=> D-Glutamate (R00260, EC 5.1.1.3). Catalysed by glutamate racemase: murI (NM686_021335).
* L-Glutamate <=> (S)-1-Pyrroline-5-carboxylate. (S)-1-Pyrroline-5-carboxylate + NAD+ + 2 H2O <=> L-Glutamate + NADH + H+ (R00707, EC 1.2.1.88). Catalysed by RHH-type transcriptional regulator, proline utilization regulon repressor / proline dehydrogenase / delta 1-pyrroline-5-carboxylate dehydrogenase: putA.
* 2-Oxoglutarate <=> L-Glutamate. L-Glutamate + NAD+ + H2O <=> 2-Oxoglutarate + Ammonia + NADH + H+ (R00243, EC 1.4.1.3). Catalysed by glutamate dehydrogenase (NAD(P)+): NM686_008315.
* (4R)-4-Hydroxy-2-oxoglutarate <=> L-erythro-4-Hydroxyglutamate. L-erythro-4-Hydroxyglutamate + 2-Oxoglutarate <=> (4R)-4-Hydroxy-2-oxoglutarate + L-Glutamate (R05052, EC 2.6.1.1). Catalysed by aspartate aminotransferase: NM686_010380.
* L-erythro-4-Hydroxyglutamate <=> L-1-Pyrroline-3-hydroxy-5-carboxylate. L-1-Pyrroline-3-hydroxy-5-carboxylate + NAD+ + 2 H2O <=> L-erythro-4-Hydroxyglutamate + NADH + H+ (R04444, EC 1.2.1.88). Catalysed by RHH-type transcriptional regulator, proline utilization regulon repressor / proline dehydrogenase / delta 1-pyrroline-5-carboxylate dehydrogenase: putA.
* L-erythro-4-Hydroxyglutamate <=> L-1-Pyrroline-3-hydroxy-5-carboxylate. L-1-Pyrroline-3-hydroxy-5-carboxylate + NADP+ + 2 H2O <=> L-erythro-4-Hydroxyglutamate + NADPH + H+ (R04445, EC 1.2.1.88). Catalysed by RHH-type transcriptional regulator, proline utilization regulon repressor / proline dehydrogenase / delta 1-pyrroline-5-carboxylate dehydrogenase: putA.
* L-erythro-4-Hydroxyglutamate <=> L-4-Hydroxyglutamate semialdehyde. L-erythro-4-Hydroxyglutamate + NADH + H+ <=> L-4-Hydroxyglutamate semialdehyde + NAD+ + H2O (R05051, EC 1.2.1.88). Catalysed by RHH-type transcriptional regulator, proline utilization regulon repressor / proline dehydrogenase / delta 1-pyrroline-5-carboxylate dehydrogenase: putA.
* L-Serine + Glyoxylate <=> Glycine + Hydroxypyruvate. L-Serine + Pyruvate <=> Hydroxypyruvate + L-Alanine (R00585, EC 2.6.1.51). Catalysed by alanine-glyoxylate transaminase / serine-glyoxylate transaminase / serine-pyruvate transaminase: NM686_005350.
* Acetate <=> Acetyl adenylate. ATP + Acetate <=> Diphosphate + Acetyl adenylate (R00316, EC 6.2.1.1). Catalysed by acetyl-CoA synthetase: acs.
* Acetyl adenylate <=> Acetyl-CoA. Acetyl adenylate + CoA <=> AMP + Acetyl-CoA (R00236, EC 6.2.1.1). Catalysed by acetyl-CoA synthetase: acs.
* Acetyl phosphate <=> Acetate. Acetyl phosphate + H2O <=> Acetate + Orthophosphate (R00317, EC 3.6.1.7). Catalysed by acylphosphatase: NM686_021535.
* L-Cysteate <=> 3-Sulfopyruvate. L-Cysteate + 2-Oxoglutarate <=> 3-Sulfopyruvate + L-Glutamate (R02433, EC 2.6.1.1). Catalysed by aspartate aminotransferase: NM686_010380.
* D-Alanine <=> D-Alanyl-D-alanine. ATP + 2 D-Alanine <=> ADP + Orthophosphate + D-Alanyl-D-alanine (R01150, EC 6.3.2.4). Catalysed by D-alanine-D-alanine ligase: NM686_001515.
* Pyruvate <=> Mercaptopyruvate. Mercaptopyruvate + Thioredoxin <=> Hydrogen sulfide + Pyruvate + Thioredoxin disulfide (R03105, EC 2.8.1.2). Catalysed by thiosulfate/3-mercaptopyruvate sulfurtransferase: NM686_018050.
* 3-Sulfinylpyruvate <=> 3-Sulfino-L-alanine. 3-Sulfino-L-alanine + 2-Oxoglutarate <=> 3-Sulfinylpyruvate + L-Glutamate (R02619, EC 2.6.1.1). Catalysed by aspartate aminotransferase: NM686_010380.
* Mercaptopyruvate <=> L-Cysteine. L-Cysteine + 2-Oxoglutarate <=> Mercaptopyruvate + Glutamate (R00896, EC 2.6.1.1). Catalysed by aspartate aminotransferase: NM686_010380.
* Oxaloacetate <=> Phosphoenolpyruvate. Diphosphate + Oxaloacetate <=> Orthophosphate + Phosphoenolpyruvate + CO2 (R00346, EC 4.1.1.38). Catalysed by phosphoenolpyruvate carboxykinase (diphosphate): NM686_017630.
* Phosphoenolpyruvate <=> Pyruvate. Nucleoside triphosphate + Pyruvate <=> NDP + Phosphoenolpyruvate (R02320, EC 2.7.1.40). Catalysed by pyruvate kinase: pyk.
* Oxaloacetate <=> L-Aspartate. L-Aspartate + H2O + Oxygen <=> Oxaloacetate + Ammonia + Hydrogen peroxide (R00357, EC 1.4.3.16). Catalysed by L-aspartate oxidase: nadB.
* Oxaloacetate <=> Pyruvate. Oxaloacetate + 2 Sodium cation <=> Pyruvate + CO2 + 2 Sodium cation (R12212, EC 7.2.4.2). Catalysed by oxaloacetate decarboxylase (Na+ extruding) subunit alpha: oadA (NM686_011615); oxaloacetate decarboxylase (Na+ extruding) subunit gamma: NM686_011620; carboxybiotin decarboxylase: NM686_011610.
* 2-Oxoglutarate <=> Succinyl-CoA. 2-Oxoglutarate + CoA + NAD+ <=> Succinyl-CoA + CO2 + NADH + H+ (R08549, EC 1.2.1.105). Catalysed by 2-oxoglutarate dehydrogenase E1 component: NM686_012555; dihydrolipoyl dehydrogenase: lpdA; 2-oxoglutarate dehydrogenase E2 component (dihydrolipoamide succinyltransferase): odhB.
* 5'-Methylthioadenosine <=> 5'-S-Methyl-5'-thioinosine. 5'-Methylthioadenosine + H2O <=> 5'-S-Methyl-5'-thioinosine + Ammonia (R09660, EC 3.5.4.31). Catalysed by 5-methylthioadenosine/S-adenosylhomocysteine deaminase: NM686_016180.
* 5'-S-Methyl-5'-thioinosine <=> S-Methyl-5-thio-D-ribose 1-phosphate. 5'-S-Methyl-5'-thioinosine + Orthophosphate <=> Hypoxanthine + S-Methyl-5-thio-D-ribose 1-phosphate (R09668, EC 2.4.2.44). Catalysed by 5'-methylthioinosine phosphorylase: NM686_009780.
* Phenylpyruvate <=> 2-Hydroxy-3-phenylpropenoate (R01378, EC 5.3.2.1). Catalysed by phenylpyruvate tautomerase: NM686_019030.
* 2-Phenylacetamide <=> Phenylacetic acid. 2-Phenylacetamide + H2O <=> Phenylacetic acid + Ammonia (R02540, EC 3.5.1.4). Catalysed by amidase: NM686_006025.
* 3-(4-Hydroxyphenyl)pyruvate <=> 2-Hydroxy-3-(4-hydroxyphenyl)propenoate (R03342, EC 5.3.2.1). Catalysed by phenylpyruvate tautomerase: NM686_019030.
* Itaconate <=> Itaconyl-CoA. ATP + Itaconate + CoA <=> ADP + Orthophosphate + Itaconyl-CoA (R02404, EC 6.2.1.5). Catalysed by succinyl-CoA synthetase alpha subunit: sucD; succinyl-CoA synthetase beta subunit: sucC.
* GTP <=> GMP. GTP + H2O <=> GMP + Diphosphate (R00426, EC 3.6.1.9). Catalysed by nucleoside triphosphate diphosphatase: mazG.
* Guanosine 3'-diphosphate 5'-triphosphate <=> Guanosine 3',5'-bis(diphosphate). Guanosine 3'-diphosphate 5'-triphosphate + H2O <=> Guanosine 3',5'-bis(diphosphate) + Orthophosphate (R03409, EC 3.6.1.11, 3.6.1.40). Catalysed by exopolyphosphatase / guanosine-5'-triphosphate,3'-diphosphate pyrophosphatase: ppx (NM686_004640).
* GDP <=> GTP. GTP + Pyruvate <=> GDP + Phosphoenolpyruvate (R00430, EC 2.7.1.40). Catalysed by pyruvate kinase: pyk.
* Xanthosine 5'-phosphate <=> Xanthosine. Xanthosine 5'-phosphate + H2O <=> Xanthosine + Orthophosphate (R02719, EC 3.1.3.5). Catalysed by 5'-nucleotidase: NM686_016215; 5'/3'-nucleotidase: surE.
* Deoxyguanosine <=> dGMP. dGMP + H2O <=> Deoxyguanosine + Orthophosphate (R01968, EC 3.1.3.5, 3.1.3.89). Catalysed by 5'-nucleotidase: NM686_016215; 5'/3'-nucleotidase: surE; 5'-deoxynucleotidase: yfbR (NM686_007005), yfbR (NM686_015865).
* Tetrahydrofolate <=> 10-Formyltetrahydrofolate. L-Methionyl-tRNA + 10-Formyltetrahydrofolate <=> Tetrahydrofolate + N-Formylmethionyl-tRNA (R03940, EC 2.1.2.9). Catalysed by methionyl-tRNA formyltransferase: fmt (NM686_017035).
* Thiosulfate <=> Sulfite. Thiosulfate + Cyanide ion <=> Sulfite + Thiocyanate (R01931, EC 2.8.1.1). Catalysed by thiosulfate/3-mercaptopyruvate sulfurtransferase: NM686_018050.
* AMP <=> Adenosine. ATP + Adenosine <=> ADP + AMP (R00185, EC 2.7.1.20). Catalysed by adenosine kinase: NM686_015530.
* Adenosine <=> Adenine. Adenosine + Orthophosphate <=> Adenine + alpha-D-Ribose 1-phosphate (R01561, EC 2.4.2.1). Catalysed by purine-nucleoside/S-methyl-5'-thioadenosine phosphorylase / adenosine deaminase: pgeF.
* ATP <=> AMP. ATP + H2O <=> AMP + Diphosphate (R00087, EC 3.6.1.9). Catalysed by nucleoside triphosphate diphosphatase: mazG.
* dATP <=> dADP. dATP + Pyruvate <=> dADP + Phosphoenolpyruvate (R01138, EC 2.7.1.40). Catalysed by pyruvate kinase: pyk.

Name of this pathway: Metabolic pathways - Methylomonas rapida
KEGG pathway mrp01100
